Vitamin B12 metabolism in Escherichia coli 2735000
Subsystem of AGORA2 Escherichia coli 2735000, a genome-scale metabolic model of Escherichia coli 2735000, version 2.01. It holds 21 reactions and 14 genes.

1. adenosylcobinamide amidohydrolase (ADCOBASr), EC 3.5.1.90
   adenosyl-cobyric acid + 1-Aminopropan-2-ol <-> Adenosyl cobinamide + H2O  (cytosol)
   Genes: WP_001307158.1

2. Adenosyl cobinamide kinase (ADOCBIK), EC 2.7.1.156
   Adenosyl cobinamide + ATP -> Adenosyl cobinamide phosphate + ADP + H+  (cytosol)
   Genes: EC2735000_RS11210 or (EC2735000_RS00305 or WP_001716116.1)

3. Adenosyl cobinamide phosphate guanyltransferase (ACBIPGT), EC 2.7.1.156
   Adenosyl cobinamide phosphate + GTP + H+ -> Adenosine-GDP-cobinamide + Diphosphate  (cytosol)
   Genes: 1116008.3.2177_35.peg

4. Adenosylcobalamin 5-phosphate synthase (ADOCBLS), EC 3.1.3.73
   Adenosine-GDP-cobinamide + N1-(alpha-D-ribosyl)-5,6-dimethylbenzimidazole -> Adenosylcobalamin + GMP + H+  (cytosol)
   Genes: 1116008.3.2176_37.peg

5. cob(I)alamin adenosyltransferase (CBLAT), EC 2.5.1.17
   ATP + Cob(I)alamin + H+ <-> Adenosylcobalamin + triphosphate(5-)  (cytosol)

6. Cobinamide adenyltransferase (CBIAT), EC 2.5.1.17
   ATP + Cobinamide + H+ <-> Adenosyl cobinamide + triphosphate(5-)  (cytosol)

7. Adenosyl cobinamide kinase (GTP) (ADOCBIK2), EC 2.7.1.156
   Adenosyl cobinamide + GTP -> Adenosyl cobinamide phosphate + GDP + H+  (cytosol)
   Genes: EC2735000_RS11210 or (WP_001716116.1 or EC2735000_RS00305)

8. adenosylcobinamide-phosphate synthase (ADCPS1), EC 6.3.1.10
   adenosyl-cobyric acid + 1-Aminopropan-2-ol + ATP -> Adenosyl cobinamide + ADP + H+ + phosphate  (cytosol)
   Genes: 1116008.3.1199.peg or 1116008.3.1200.peg

9. adenosylcobinamide-phosphate synthase (ADCPS2), EC 6.3.1.10
   adenosyl-cobyric acid + D-1-Aminopropan-2-ol O-phosphate + ATP -> Adenosyl cobinamide phosphate + ADP + H+ + phosphate  (cytosol)
   Genes: 1116008.3.1199.peg or 1116008.3.1200.peg

10. precorrin-4 C11-methyltransferase (CPC4MT), EC 2.1.1.133
   S-Adenosyl-L-methionine + cobalt-precorrin 4 -> S-Adenosyl-L-homocysteine + cobalt-precorrin 5 + H+  (cytosol)

11. S adenosyl L methionine precorrin 1 C methyltransferase (P1CM)
   S-Adenosyl-L-methionine + Precorrin 1 <-> S-Adenosyl-L-homocysteine + dihydrosirohydrochlorin  (cytosol)
   Genes: EC2735000_RS18965

12. S adenosyl L methionine uroporphyrinogen III C methyltransferase (UPP3MT3)
   S-Adenosyl-L-methionine + Uroporphyrinogen III <-> S-Adenosyl-L-homocysteine + H+ + Precorrin 1  (cytosol)
   Genes: EC2735000_RS18965

13. sirohydrochlorin dehydrogenase (NAD) (SHCHD2), EC 1.3.1.76, 2.1.1.107
   dihydrosirohydrochlorin + NAD+ -> H+ + NADH + sirohydrochlorin  (cytosol)
   Genes: 1116008.3.3674_1_2.peg or 1116008.3.3674_1_2.peg

14. sirohydrochlorin ferrochelatase (SHCHF), EC 2.1.1.107, 1.3.1.76, 4.99.1.4
   Fe2+ + sirohydrochlorin -> 3 H+ + Siroheme  (cytosol)
   Genes: EC2735000_RS18965

15. precorrin-5 C1-methyltransferase (CPC5MT), EC 2.1.1.-
   S-Adenosyl-L-methionine + cobalt-precorrin 5 + H2O -> Acetaldehyde + S-Adenosyl-L-homocysteine + cobalt-precorrin 6 + H+  (cytosol)

16. Oxygen Independent coproporphyrinogen-III oxidase (CPPPGO2), EC 1.3.99.22
   2 S-Adenosyl-L-methionine + Coproporphyrinogen III -> 2 CO2 + 2 5-Deoxyadenosine + 2 L-methionine + Protoporphyrinogen IX  (cytosol)
   Genes: EC2735000_RS21640

17. protoporphyrinogen oxidase (anaerobic) (PPPGO3), EC 1.3.3.4
   3 Fumarate + Protoporphyrinogen IX -> Protoporphyrin + 3 Succinate  (cytosol)
   Genes: EC2735000_RS21580

18. cob(II)yrinic acid a,c-diamide reductase (CYRDAR), EC 1.16.8.1
   2 Cob(II)yrinate a,c diamide + NADH -> 2 Cob(I)yrinate a,c diamide + H+ + NAD+  (cytosol)

19. cob(I)yrinic acid a,c-diamide adenosyltransferase (CYRDAAT), EC 2.5.1.17
   ATP + Cob(I)yrinate a,c diamide + H+ -> Adenosyl cobyrinate diamide + triphosphate(5-)  (cytosol)
   Genes: 1116008.3.1413_29.peg

20. L threonine kinase (LTHRK), EC 2.7.1.177
   ATP + L-threonine -> ADP + H+ + L-Threonine O-3-phosphate  (cytosol)

21. alpha-ribazole 5-phosphate phosphatase (RZ5PP), EC 3.1.3.-
   N1-(5-Phospho-alpha-D-ribosyl)-5,6-dimethylbenzimidazole + H2O -> phosphate + N1-(alpha-D-ribosyl)-5,6-dimethylbenzimidazole  (cytosol)
   Genes: EC2735000_RS03130

Genes: 1116008.3.2177_35.peg, WP_001307158.1, 1116008.3.1199.peg, 1116008.3.1200.peg, EC2735000_RS11210, EC2735000_RS00305, WP_001716116.1, 1116008.3.2176_37.peg, EC2735000_RS21640, 1116008.3.1413_29.peg, EC2735000_RS18965, EC2735000_RS21580, EC2735000_RS03130, 1116008.3.3674_1_2.peg